Transport, Outer Membrane in an organism or community that the file does not name
Subsystem of iCZ870_CGXII (zhangxinyuya/ecCZ870), a genome-scale metabolic model of an organism or community that the file does not name. It holds 3 reactions and 2 genes.
The model file names no subsystems; reactions are grouped by the subsystem or pathway that their identifiers have in BiGG, VMH, KEGG or MetaCyc, so a group may be only a fragment of its pathway.

reaction | equation | compartment | EC | gene rule | PMID
rxn12246_c: Transport reaction for 34dhbz | Protocatechuate [extracellular] → Protocatechuate [cytosol] | several | - | CEY17_RS05915 | -
rxn12522_c: 2-Oxobutanoate transport via proton symport | H+ [extracellular] + 2-Oxobutyrate [extracellular] ⇌ H+ [cytosol] + 2-Oxobutyrate [cytosol] | several | - | - | -
rxn12818_c: transport of Vanillate | Vanillate [extracellular] ⇌ Vanillate [cytosol] | several | - | CEY17_RS11705 | -